Entner-Doudoroff pathway I in an organism or community that the file does not name
Subsystem of output_orthofinder_from_CFT073 (PaulineGHG/aucomana), a genome-scale metabolic model of an organism or community that the file does not name. It holds 6 reactions and 10 genes.

1. Enolase
   2-phospho-D-glycerate <-> H2O + phosphoenolpyruvate  (cytosol)
   Genes: LF82_0562

2. Pyruvate kinase I
   H+ + phosphoenolpyruvate + ADP -> pyruvate + ATP  (cytosol)
   Genes: (LF82_1790) or (LF82_1789)

3. Glyceraldehyde 3-phosphate dehydrogenase A
   D-glyceraldehyde 3-phosphate + phosphate + NAD+ <-> H+ + 3-phospho-D-glyceroyl phosphate + NADH  (cytosol)
   Genes: (LF82_0802) or (LF82_0801)

4. Phosphoglycerate kinase
   3-phospho-D-glycerate + ATP <-> 3-phospho-D-glyceroyl phosphate + ADP  (cytosol)
   Genes: LF82_1630

5. Glucose-6-phosphate 1-dehydrogenase
   D-glucopyranose 6-phosphate + NADP+ -> 6-phospho D-glucono-1,5-lactone + NADPH + H+  (cytosol)
   Genes: LF82_3733

6. Probable phosphoglycerate mutase 2
   2-phospho-D-glycerate <-> 3-phospho-D-glycerate  (cytosol)
   Genes: (LF82_0917) or (LF82_3719) or (LF82_0916)